Metabolism of xenobiotics by cytochrome P450 in Zea mays
Subsystem of iRS1563 (opencobra/m_model_collection), a genome-scale metabolic model of Zea mays. It holds 26 reactions and 31 genes.
The model file names no subsystems; reactions are grouped by the subsystem or pathway that their identifiers have in BiGG, VMH, KEGG or MetaCyc, so a group may be only a fragment of its pathway.

- (1R,2S)-Naphthalene 1,2-oxide + Glutathione => (1R)-Hydroxy-(2R)-glutathionyl-1,2-dihydronaphthalene in the cytoplasm. (1R)-hydroxy-(2R)-glutathionyl-1,2-dihydronaphthalene glutathione-lyase (epoxide-forming), no gene assigned.
- (1S,2R)-Naphthalene 1,2-oxide + Glutathione => (1R)-Glutathionyl-(2R)-hydroxy-1,2-dihydronaphthalene in the cytoplasm. (1R)-glutathionyl-(2R)-hydroxy-1,2-dihydronaphthalene glutathione-lyase (epoxide-forming), encoded by LOC542667 [GRMZM2G119256].
- (1S,2R)-Naphthalene 1,2-oxide + Glutathione => (1S)-Hydroxy-(2S)-glutathionyl-1,2-dihydronaphthalene in the cytoplasm. (1S)-hydroxy-(2S)-glutathionyl-1,2-dihydronaphthalene glutathione-lyase (epoxide-forming), encoded by LOC732747 [GRMZM2G003853].
- 1,2-Dihydronaphthalene-1,2-diol + NADP+ <=> NADPH + H+ + Naphthalene-1,2-diol in the cytoplasm. 1,2-Dihydronaphthalene-1,2-diol dehydrogenase, encoded by LOC541990 [GRMZM2G146246] or LOC541990 [GRMZM2G146246] or LOC100216831 [GRMZM2G042040] or LOC541990 [GRMZM2G146246] or LOC103650740 [GRMZM2G052625] or LOC542587 [GRMZM2G028556] or LOC103650740 [GRMZM2G052625] or LOC542587 [GRMZM2G028556] or LOC541990 [GRMZM2G146246] or LOC541990 [GRMZM2G146246] or LOC541828 [GRMZM2G096153] or LOC541991 [GRMZM2G129357].
- beta-Naphthol + NADPH + H+ + Oxygen <=> H2O + Naphthalene-1,2-diol + NADP+ in the cytoplasm. beta-Naphthol, NADPH:oxygen oxidoreductase (RH-hydroxylating or -epoxidizing), encoded by LOC541990 [GRMZM2G146246] or LOC541990 [GRMZM2G146246] or LOC100216831 [GRMZM2G042040] or LOC541990 [GRMZM2G146246] or LOC103650740 [GRMZM2G052625] or LOC542587 [GRMZM2G028556] or LOC103650740 [GRMZM2G052625] or LOC542587 [GRMZM2G028556] or LOC541990 [GRMZM2G146246] or LOC541990 [GRMZM2G146246] or LOC541828 [GRMZM2G096153] or LOC541991 [GRMZM2G129357].
- Glutathione + 1-Nitronaphthalene-7,8-oxide => 1-Nitro-7-hydroxy-8-glutathionyl-7,8-dihydronaphthalene in the cytoplasm. 1-nitro-7-hydroxy-8-glutathionyl-7,8-dihydronaphthalene glutathione-lyase (epoxide-forming), encoded by LOC100280338 [GRMZM2G430680].
- Glutathione + 1-Nitronaphthalene-7,8-oxide => 1-Nitro-7-glutathionyl-8-hydroxy-7,8-dihydronaphthalene in the cytoplasm. 1-nitro-7-glutathionyl-8-hydroxy-7,8-dihydronaphthalene glutathione-lyase (epoxide-forming), encoded by LOC100272556 [GRMZM2G130375] or GRMZM2G032496.
- 1-Nitronaphthalene-5,6-oxide + Glutathione => 1-Nitro-5-hydroxy-6-glutathionyl-5,6-dihydronaphthalene in the cytoplasm. 1-nitro-5-hydroxy-6-glutathionyl-5,6-dihydronaphthalene glutathione-lyase (epoxide-forming), encoded by LOC103625953 [GRMZM2G114162] and LOC103652867 [GRMZM2G176698] and GRMZM2G332410 and GRMZM2G398341.
- 1-Nitronaphthalene-5,6-oxide + Glutathione => 1-Nitro-5-glutathionyl-6-hydroxy-5,6-dihydronaphthalene in the cytoplasm. 1-nitro-5-glutathionyl-6-hydroxy-5,6-dihydronaphthalene glutathione-lyase (epoxide-forming), encoded by LOC103653397 [GRMZM2G103721].
- Bromobenzene-3,4-oxide + Glutathione => 3,4-Dihydro-3-hydroxy-4-S-glutathionyl bromobenzene in the cytoplasm. 3,4-dihydro-3-hydroxy-4-S-glutathionyl bromobenzene glutathione-lyase (epoxide-forming), encoded by LOC100273826 [GRMZM2G316362] and LOC100284973 [GRMZM2G143625].
- Glutathione + Bromobenzene-2,3-oxide => 2,3-Dihydro-2-S-glutathionyl-3-hydroxy bromobenzene in the cytoplasm. 2,3-dihydro-2-S-glutathionyl-3-hydroxy bromobenzene glutathione-lyase (epoxide-forming), encoded by LOC542492 [GRMZM2G152757].
- Benzo[a]pyrene-4,5-oxide + Glutathione => 4,5-Dihydro-4-hydroxy-5-S-glutathionyl-benzo[a]pyrene in the cytoplasm. 4,5-dihydro-4-hydroxy-5-S-glutathionyl-benzo[a]pyrene glutathione-lyase (epoxide-forming), encoded by LOC100279724 [GRMZM2G043191].
- Glutathione + Benzo[a]pyrene-7,8-diol => 7,8-Dihydro-7-hydroxy-8-S-glutathionyl-benzo[a]pyrene + H2O in the cytoplasm. 7,8-dihydro-7-hydroxy-8-S-glutathionyl-benzo[a]pyrene hydrolase, encoded by opr5 [GRMZM2G087192].
- 1,1-Dichloroethylene + NADPH + H+ + Oxygen <=> 2,2-Dichloroacetaldehyde + H2O + NADP+ in the cytoplasm. 1,1-Dichloroethylene, NADPH:oxygen oxidoreductase (RH-hydroxylating or -epoxidizing), encoded by LOC103646858 [GRMZM2G141383].
- 2,2-Dichloroacetaldehyde + Glutathione => S-(2,2-Dichloro-1-hydroxy)ethyl glutathione in the cytoplasm. S-(2,2-dichloro-1-hydroxy)ethyl-glutathione 2,2-dichloroacetaldehyde-lyase (glutathione-forming), encoded by aoc2 [GRMZM2G415793] and aoc1 [GRMZM2G077316].
- NADPH + 1,1-Dichloroethylene + H+ + Oxygen <=> 1,1-Dichloroethylene epoxide + H2O + NADP+ in the cytoplasm. 1,1-Dichloroethylene, NADPH:oxygen oxidoreductase (RH-hydroxylating or -epoxidizing), encoded by LOC100280420 [GRMZM2G431708] or LOC100273876 [GRMZM2G041694].
- 1,1-Dichloroethylene epoxide + Glutathione => 2-(S-Glutathionyl)acetyl chloride + Hydrochloric acid + H+ in the cytoplasm. 1,1-dichloroethylene-epoxide:glutathione S-(chloroepoxyethyl)transferase [2-(S-glutathionyl)acetyl-chloride-forming], encoded by GRMZM2G410515.
- Glutathione + 2-(S-Glutathionyl)acetyl chloride => 2-(S-Glutathionyl)acetyl glutathione + Hydrochloric acid + H+ in the cytoplasm. 2-(S-glutathionyl)acetyl-chloride:glutathione 2-(S-glutathionyl)acetyltransferase, encoded by LOC100281190 [GRMZM2G150906].
- 1,1-Dichloroethylene + NADPH + H+ + Oxygen <=> Chloroacetyl chloride + H2O + NADP+ in the cytoplasm. 1,1-Dichloroethylene, NADPH:oxygen oxidoreductase (RH-hydroxylating or -epoxidizing), encoded by LOC100280420 [GRMZM2G431708] or LOC100273876 [GRMZM2G041694].
- Chloroacetyl chloride + Glutathione => S-(2-Chloroacetyl)glutathione + Hydrochloric acid + H+ in the cytoplasm. chloroacetyl-chloride:glutathione S-chloroacetyltransferase, no gene assigned.
- NADPH + Trichloroethene + H+ + Oxygen <=> Chloral + H2O + NADP+ in the cytoplasm. Trichloroethene, NADPH:oxygen oxidoreductase (RH-hydroxylating or -epoxidizing), no gene assigned.
- Chloral + H2O <=> Chloral hydrate in the cytoplasm. rxn04904, no gene assigned.
- NADH + H+ + Chloral hydrate => NAD+ + Trichloroethanol + H2O in the cytoplasm. Trichloroethanol:NAD+ oxidoreductase, encoded by LOC542492 [GRMZM2G152757].
- Glutathione + Trichloroethene => Hydrochloric acid + H+ + S-(1,2-Dichlorovinyl)glutathione in the cytoplasm. trichloroethene:glutathione S-(1,2-dichlorovinyl)transferase, encoded by LOC541946 [GRMZM2G104310] or LOC541946 [GRMZM2G104310].
- Glutathione + 1,2-Dibromoethane => Glutathione episulfonium ion + H+ + 2 Hydrobromic acid in the cytoplasm. 1,2-dibromoethane:glutathione ethylenetransferase (episulfonium-forming), encoded by LOC100191939 [GRMZM2G157760].
- Glutathione + 2-Bromoacetaldehyde => S-(Formylmethyl)glutathione + H+ + Hydrobromic acid in the cytoplasm. 2-bromoacetaldehyde:glutathione S-(formylmethyl)transferase, encoded by LOC100191877 [GRMZM2G038848].

Genes: LOC542667, LOC732747, LOC541990, LOC100216831, LOC103650740, LOC542587, LOC541828, LOC541991, LOC100280338, LOC100272556, GRMZM2G032496, LOC103625953, LOC103652867, GRMZM2G332410, GRMZM2G398341, LOC103653397, LOC100273826, LOC100284973, LOC542492, LOC100279724, opr5, LOC103646858, LOC100280420, LOC100273876, aoc2, aoc1, GRMZM2G410515, LOC100281190, LOC541946, LOC100191939, LOC100191877